# Carbon metabolism - Thermosynechococcus sp. TA-1
KEGG pathway they01200
Organism: Thermosynechococcus sp. TA-1 (Prokaryotes > Bacteria > Cyanobacteriota > Thermosynechococcus)
Genes are placed on KEGG's reference pathway by orthology. The organism may not use every step.
Only part of this genome's gene assignments is listed here.
Class: Pathway map

Carbon metabolism is the most basic aspect of life. This map presents an overall view of central carbon metabolism, where the number of carbons is shown for each compound denoted by a circle, excluding a cofactor (CoA, CoM, THF, or THMPT) that is replaced by an asterisk. The map contains carbon utilization pathways of glycolysis (map00010), pentose phosphate pathway (map00030), and citrate cycle (map00020), and six known carbon fixation pathways (map00710 and map00720) as well as some pathways of methane metabolism (map00680). The six carbon fixation pathways are: (1) reductive pentose phosphate cycle (Calvin cycle) in plants and cyanobacteria that perform oxygenic photosynthesis, (2) reductive citrate cycle in photosynthetic green sulfur bacteria and some chemolithoautotrophs, (3) 3-hydroxypropionate bi-cycle in photosynthetic green nonsulfur bacteria, two variants of 4-hydroxybutyrate pathways in Crenarchaeota called (4) hydroxypropionate-hydroxybutyrate cycle and (5) dicarboxylate-hydroxybutyrate cycle, and (6) reductive acetyl-CoA pathway in methanogenic bacteria.

Glycolysis (Embden-Meyerhof pathway), glucose => pyruvate (module M00001, complete in this genome)
(1) alpha-D-Glucose => alpha-D-Glucose 6-phosphate. ATP + alpha-D-Glucose <=> ADP + alpha-D-Glucose 6-phosphate (R01786, EC 2.7.1.2). Catalysed by glucokinase: JW907_10825.
(2) alpha-D-Glucose 6-phosphate <=> D-Fructose 6-phosphate (R13199, EC 5.3.1.9). Catalysed by glucose-6-phosphate isomerase: JW907_01345.
(3) D-Fructose 6-phosphate => D-Fructose 1,6-bisphosphate. Reaction R00756 or R05805.
(4) D-Fructose 1,6-bisphosphate <=> Glycerone phosphate + D-Glyceraldehyde 3-phosphate (R01068, EC 4.1.2.13). Catalysed by fructose-bisphosphate aldolase, class II: fba (JW907_03405).
(5) Glycerone phosphate <=> D-Glyceraldehyde 3-phosphate. Reaction R01015.
(6) D-Glyceraldehyde 3-phosphate <=> 3-Phospho-D-glyceroyl phosphate. D-Glyceraldehyde 3-phosphate + Orthophosphate + NAD+ <=> 3-Phospho-D-glyceroyl phosphate + NADH + H+ (R01061, EC 1.2.1.12). Catalysed by glyceraldehyde 3-phosphate dehydrogenase (phosphorylating): gap (JW907_10320).
(7) 3-Phospho-D-glyceroyl phosphate <=> 3-Phospho-D-glycerate. ATP + 3-Phospho-D-glycerate <=> ADP + 3-Phospho-D-glyceroyl phosphate (R01512, EC 2.7.2.3). Catalysed by phosphoglycerate kinase: JW907_08785.
(8) 3-Phospho-D-glycerate <=> 2-Phospho-D-glycerate. Reaction R01518.
(9) 2-Phospho-D-glycerate <=> Phosphoenolpyruvate. 2-Phospho-D-glycerate <=> Phosphoenolpyruvate + H2O (R00658, EC 4.2.1.11). Catalysed by enolase 1/2/3: eno (JW907_02120).
(10) Phosphoenolpyruvate => Pyruvate. Reaction R00200.

Glycine cleavage system (module M00621, complete in this genome)
(1) Glycine + Lipoylprotein <=> [Protein]-S8-aminomethyldihydrolipoyllysine + CO2 (R03425, EC 1.4.4.2). Catalysed by glycine cleavage system P protein (glycine dehydrogenase): gcvP (JW907_00895).
(2) [Protein]-S8-aminomethyldihydrolipoyllysine + Tetrahydrofolate <=> Dihydrolipoylprotein + 5,10-Methylenetetrahydrofolate + Ammonia (R04125, EC 2.1.2.10). Catalysed by glycine cleavage system T protein (aminomethyltransferase): gcvT (JW907_01200).
(3) Dihydrolipoylprotein => Lipoylprotein. Dihydrolipoylprotein + NAD+ <=> Lipoylprotein + NADH + H+ (R03815, EC 1.8.1.4). Catalysed by dihydrolipoyl dehydrogenase: lpdA (JW907_05645).
(4) From the substrate of step 2: Glycine + Tetrahydrofolate => Ammonia + 5,10-Methylenetetrahydrofolate. Glycine + Tetrahydrofolate + NAD+ <=> 5,10-Methylenetetrahydrofolate + Ammonia + CO2 + NADH + H+ (R01221, EC 1.4.1.27). Catalysed by glycine cleavage system P protein (glycine dehydrogenase): gcvP; dihydrolipoyl dehydrogenase: lpdA; glycine cleavage system T protein (aminomethyltransferase): gcvT; glycine cleavage system H protein: gcvH (JW907_09690).

Pentose phosphate pathway, non-oxidative phase, fructose-6P => ribose-5P (module M00007, complete in this genome)
(1) D-Fructose 6-phosphate + D-Glyceraldehyde 3-phosphate <=> D-Erythrose 4-phosphate + D-Xylulose 5-phosphate (R01067, EC 2.2.1.1). Catalysed by transketolase: tkt (JW907_10090).
(2) D-Erythrose 4-phosphate + D-Fructose 6-phosphate <=> Sedoheptulose 7-phosphate + D-Glyceraldehyde 3-phosphate. Reaction R08575.
(3) Sedoheptulose 7-phosphate + D-Glyceraldehyde 3-phosphate <=> D-Ribose 5-phosphate + D-Xylulose 5-phosphate (R01641, EC 2.2.1.1). Catalysed by transketolase: tkt.
(4) D-Xylulose 5-phosphate <=> D-Ribulose 5-phosphate. Reaction R01529.
(5) D-Ribulose 5-phosphate <=> D-Ribose 5-phosphate. D-Ribose 5-phosphate <=> D-Ribulose 5-phosphate (R01056, EC 5.3.1.6). Catalysed by ribose 5-phosphate isomerase A: rpiA (JW907_07240).

Cysteine biosynthesis, serine => cysteine (module M00021, complete in this genome)
(1) L-Serine => O-Acetyl-L-serine. L-Serine + Acetyl-CoA <=> O-Acetyl-L-serine + CoA (R00586, EC 2.3.1.30). Catalysed by serine O-acetyltransferase: cysE (JW907_05560).
(2) O-Acetyl-L-serine + Hydrogen sulfide => L-Cysteine. O-Acetyl-L-serine + Hydrogen sulfide <=> L-Cysteine + Acetate (R00897, EC 2.5.1.47). Catalysed by cysteine synthase: JW907_09030.

Reductive pentose phosphate cycle (Calvin cycle) (module M00165, partly present)
(1) CO2 + D-Ribulose 1,5-bisphosphate => 3-Phospho-D-glycerate. D-Ribulose 1,5-bisphosphate + CO2 + H2O <=> 2 3-Phospho-D-glycerate (R00024, EC 4.1.1.39). Catalysed by ribulose-bisphosphate carboxylase small chain: JW907_12010.
(2) 3-Phospho-D-glycerate <=> 3-Phospho-D-glyceroyl phosphate. Reaction R01512 (JW907_08785), as in step 7 of module M00001.
(3) 3-Phospho-D-glyceroyl phosphate <=> D-Glyceraldehyde 3-phosphate. Reaction R01061 (gap), as in step 6 of module M00001.
(4) D-Glyceraldehyde 3-phosphate <=> Glycerone phosphate. Reaction R01015.
(5) D-Glyceraldehyde 3-phosphate + Glycerone phosphate <=> D-Fructose 1,6-bisphosphate. Reaction R01068 (fba), as in step 4 of module M00001.
(6) D-Fructose 1,6-bisphosphate => D-Fructose 6-phosphate. D-Fructose 1,6-bisphosphate + H2O <=> D-Fructose 6-phosphate + Orthophosphate (R00762, EC 3.1.3.11). Catalysed by fructose-1,6-bisphosphatase I: fbp (JW907_04455); fructose-1,6-bisphosphatase II / sedoheptulose-1,7-bisphosphatase: glpX (JW907_07225).
(7) D-Fructose 6-phosphate + D-Glyceraldehyde 3-phosphate <=> D-Erythrose 4-phosphate + D-Xylulose 5-phosphate. Reaction R01067 (tkt), as in step 1 of module M00007.
(8) D-Erythrose 4-phosphate + Glycerone phosphate => Sedoheptulose 1,7-bisphosphate. Sedoheptulose 1,7-bisphosphate <=> Glycerone phosphate + D-Erythrose 4-phosphate (R01829, EC 4.1.2.13). Catalysed by fructose-bisphosphate aldolase, class II: fba.
(9) From the product of step 7: D-Erythrose 4-phosphate + D-Fructose 6-phosphate <=> Sedoheptulose 7-phosphate + D-Glyceraldehyde 3-phosphate. Reaction R08575.
(10) From the product of step 8: Sedoheptulose 1,7-bisphosphate => Sedoheptulose 7-phosphate. Sedoheptulose 1,7-bisphosphate + H2O <=> Sedoheptulose 7-phosphate + Orthophosphate (R01845, EC 3.1.3.11, 3.1.3.37). Catalysed by fructose-1,6-bisphosphatase II / sedoheptulose-1,7-bisphosphatase: glpX.
(11) Sedoheptulose 7-phosphate + D-Glyceraldehyde 3-phosphate <=> D-Ribose 5-phosphate + D-Xylulose 5-phosphate. Reaction R01641 (tkt), as in step 3 of module M00007.
(12) D-Ribose 5-phosphate <=> D-Ribulose 5-phosphate. Reaction R01056 (rpiA), as in step 5 of module M00007.
(13) From the product of step 11: D-Xylulose 5-phosphate <=> D-Ribulose 5-phosphate. Reaction R01529.
(14) D-Ribulose 5-phosphate => D-Ribulose 1,5-bisphosphate. Reaction R01523.

Pentose phosphate pathway (Pentose phosphate cycle) (module M00004, partly present)
(1) beta-D-Glucose 6-phosphate => D-Glucono-1,5-lactone 6-phosphate. Reaction R02736 or R10907.
(2) D-Glucono-1,5-lactone 6-phosphate => 6-Phospho-D-gluconate. D-Glucono-1,5-lactone 6-phosphate + H2O <=> 6-Phospho-D-gluconate (R02035, EC 3.1.1.31). Catalysed by 6-phosphogluconolactonase: pgl (JW907_01535).
(3) 6-Phospho-D-gluconate => D-Ribulose 5-phosphate. 6-Phospho-D-gluconate + NADP+ <=> D-Ribulose 5-phosphate + CO2 + NADPH + H+ (R01528, EC 1.1.1.44). Catalysed by 6-phosphogluconate dehydrogenase: gndA (JW907_12880). Alternatively: 6-Phospho-D-gluconate + NAD+ <=> D-Ribulose 5-phosphate + CO2 + NADH + H+ (R10221, EC 1.1.1.343). Catalysed by 6-phosphogluconate dehydrogenase: gndA.
(4) D-Ribulose 5-phosphate <=> D-Xylulose 5-phosphate. Reaction R01529.
(5) From the product of step 3: D-Ribulose 5-phosphate <=> D-Ribose 5-phosphate. Reaction R01056 (rpiA), as in step 5 of module M00007.
(6) D-Ribose 5-phosphate + D-Xylulose 5-phosphate <=> Sedoheptulose 7-phosphate + D-Glyceraldehyde 3-phosphate. Reaction R01641 (tkt), as in step 3 of module M00007.
(7) Sedoheptulose 7-phosphate + D-Glyceraldehyde 3-phosphate <=> D-Erythrose 4-phosphate + D-Fructose 6-phosphate. Reaction R08575.
(8) D-Erythrose 4-phosphate + D-Xylulose 5-phosphate <=> D-Fructose 6-phosphate + D-Glyceraldehyde 3-phosphate. Reaction R01067 (tkt), as in step 1 of module M00007.
(9) D-Fructose 6-phosphate <=> alpha-D-Glucose 6-phosphate. Reaction R13199 (JW907_01345), as in step 2 of module M00001.
(10) alpha-D-Glucose 6-phosphate <=> beta-D-Glucose 6-phosphate (R02739, EC 5.3.1.9). Catalysed by glucose-6-phosphate isomerase: JW907_01345.

Further reactions
* Acetyl-CoA => Malonyl-CoA. ATP + Acetyl-CoA + HCO3- <=> ADP + Orthophosphate + Malonyl-CoA (R00742, EC 6.4.1.2). Catalysed by acetyl-CoA carboxylase, biotin carboxylase subunit: accC (JW907_11650); acetyl-CoA carboxylase biotin carboxyl carrier protein: accB (JW907_03010).
* Fumarate <=> (S)-Malate. (S)-Malate <=> Fumarate + H2O (R01082, EC 4.2.1.2). Catalysed by fumarate hydratase, class II: fumC (JW907_12160).
* Phosphoenolpyruvate => Oxaloacetate. Orthophosphate + Oxaloacetate <=> H2O + Phosphoenolpyruvate + CO2 (R00345, EC 4.1.1.31). Catalysed by phosphoenolpyruvate carboxylase: ppc (JW907_06580).
* D-Ribulose 1,5-bisphosphate => 2-Phosphoglycolate + 3-Phospho-D-glycerate. D-Ribulose 1,5-bisphosphate + Oxygen <=> 3-Phospho-D-glycerate + 2-Phosphoglycolate (R03140, EC 4.1.1.39). Catalysed by ribulose-bisphosphate carboxylase small chain: JW907_12010.
* Glycine => L-Serine. 5,10-Methylenetetrahydrofolate + Glycine + H2O <=> Tetrahydrofolate + L-Serine (R00945, EC 2.1.2.1). Catalysed by glycine hydroxymethyltransferase: JW907_08065.
* Acetate => Acetyl-CoA. ATP + Acetate + CoA <=> AMP + Diphosphate + Acetyl-CoA (R00235, EC 6.2.1.1). Catalysed by acetyl-CoA synthetase: acs (JW907_05740).
* 10-Formyltetrahydrofolate => 5,10-Methenyltetrahydrofolate. 5,10-Methenyltetrahydrofolate + H2O <=> 10-Formyltetrahydrofolate + H+ (R01655, EC 3.5.4.9). Catalysed by methylenetetrahydrofolate dehydrogenase (NADP+) / methenyltetrahydrofolate cyclohydrolase: folD (JW907_10215).
* 5,10-Methenyltetrahydrofolate => 5,10-Methylenetetrahydrofolate. 5,10-Methylenetetrahydrofolate + NADP+ <=> 5,10-Methenyltetrahydrofolate + NADPH (R01220, EC 1.5.1.5). Catalysed by methylenetetrahydrofolate dehydrogenase (NADP+) / methenyltetrahydrofolate cyclohydrolase: folD.
* Citrate <=> Isocitrate (R01324, EC 4.2.1.3). Catalysed by aconitate hydratase 2 / 2-methylisocitrate dehydratase: acnB (JW907_07455).
* (Z)-But-2-ene-1,2,3-tricarboxylate <=> (2S,3R)-3-Hydroxybutane-1,2,3-tricarboxylate. (2S,3R)-3-Hydroxybutane-1,2,3-tricarboxylate <=> (Z)-But-2-ene-1,2,3-tricarboxylate + H2O (R04425, EC 4.2.1.99). Catalysed by aconitate hydratase 2 / 2-methylisocitrate dehydratase: acnB.
* Pyruvate => Acetyl-CoA. Pyruvate + CoA + NAD+ <=> Acetyl-CoA + CO2 + NADH + H+ (R00209, EC 1.2.1.104). Catalysed by pyruvate dehydrogenase E1 component subunit alpha: pdhA (JW907_07340); dihydrolipoyl dehydrogenase: lpdA.
* 2-Oxoglutarate => Succinyl-CoA. 2-Oxoglutarate + CoA + NAD+ <=> Succinyl-CoA + CO2 + NADH + H+ (R08549, EC 1.2.1.105). Catalysed by dihydrolipoyl dehydrogenase: lpdA.
* alpha-D-Glucose 6-phosphate <=> beta-D-Fructose 6-phosphate (R02740, EC 5.3.1.9). Catalysed by glucose-6-phosphate isomerase: JW907_01345.

Modules complete in this genome
* Cysteine biosynthesis, serine => cysteine (M00021)
* Citrate cycle, first carbon oxidation, oxaloacetate => 2-oxoglutarate (M00010)
* Glycolysis, core module involving three-carbon compounds (M00002)
* Glycolysis (Embden-Meyerhof pathway), glucose => pyruvate (M00001)
* Pentose phosphate pathway, non-oxidative phase, fructose-6P => ribose-5P (M00007)
* Glycine cleavage system (M00621)
